One subsystem of AGORA 1.03 Lactobacillus fermentum ATCC 14931, a genome-scale metabolic model of Lactobacillus fermentum ATCC 14931: 19 reactions and 23 genes.

reaction | equation | compartment | EC | gene rule | PMID
alcohol dehydrogenase (ethanol) | ethanol + NAD+ ⇌ acetaldehyde + H+ + NADH | cytosol | 1.1.1.1, 1.1.1.71 | 525325.3.peg.1039 or 525325.3.peg.105 or 525325.3.peg.1503 or 525325.3.peg.1686 or 525325.3.peg.55 | -
Enolase | D-Glycerate 2-phosphate ⇌ H2O + Phosphoenolpyruvate | cytosol | 4.2.1.11 | 525325.3.peg.819 | -
Pyruvate Kinase | ADP + H+ + Phosphoenolpyruvate → ATP + pyruvate | cytosol | 2.7.1.40 | 525325.3.peg.1139 | -
L-Lactate Dehydrogenase | (S)-lactate + NAD+ ⇌ H+ + NADH + pyruvate | cytosol | 1.1.1.27 | 525325.3.peg.1038 or 525325.3.peg.1585 or 525325.3.peg.384 or (525325.3.peg.460 and 525325.3.peg.800) | -
pyruvate dehydrogenase (lipoamide) | H+ + lipoamide + pyruvate → S-Acetyldihydrolipoamide + CO2 | cytosol | 1.2.4.1 | - | -
pyruvate dehydrogenase (dihydrolipoamide) reversible | S-Acetyldihydrolipoamide + CoA ⇌ Acetyl-CoA + dihydrolipoamide | cytosol | 2.3.1.12, 2.3.1.168 | 525325.3.peg.1211 | -
pyruvate dehydrogenase (dihydrolipoamide dehydrogenase) | dihydrolipoamide + NAD+ → H+ + lipoamide + NADH | cytosol | - | 525325.3.peg.1212 | -
aldose 1-epimerase (glucose), reversible | beta D-glucose ⇌ D-glucose | cytosol | - | 525325.3.peg.259 | -
Hexokinase (D-Glucose:ATP) | ATP + D-glucose → ADP + D-Glucose 6-phosphate + H+ | cytosol | 2.7.1.1, 2.7.1.2 | 525325.3.peg.1422 | -
Glucose-6-Phosphate Isomerase | D-Glucose 6-phosphate ⇌ D-Fructose 6-phosphate | cytosol | 5.3.1.9 | - | -
Phosphofructokinase | ATP + D-Fructose 6-phosphate → ADP + D-Fructose 1,6-bisphosphate + H+ | cytosol | 2.7.1.11 | - | -
Fructose-Bisphosphate Aldolase | D-Fructose 1,6-bisphosphate ⇌ Dihydroxyacetone phosphate + Glyceraldehyde 3-phosphate | cytosol | 4.1.2.13 | - | -
Triose-Phosphate Isomerase | Dihydroxyacetone phosphate ⇌ Glyceraldehyde 3-phosphate | cytosol | 5.3.1.1 | 525325.3.peg.818 or 525325.3.peg.861 | -
Glyceraldehyde-3-Phosphate Dehydrogenase | Glyceraldehyde 3-phosphate + NAD+ + phosphate ⇌ 3-Phospho-D-glyceroyl phosphate + H+ + NADH | cytosol | 1.2.1.12, 1.2.1.59 | 525325.3.peg.816 | -
Phosphoglycerate Kinase | 3-Phospho-D-glycerate + ATP ⇌ 3-Phospho-D-glyceroyl phosphate + ADP | cytosol | 2.7.2.3 | 525325.3.peg.817 | -
Phosphoglucomutase | D-Glucose 1-phosphate ⇌ D-Glucose 6-phosphate | cytosol | 5.4.2.2, 5.4.2.5, 5.4.2.8 | - | -
ATPD-glucose 6-phosphotransferase | ATP + beta D-glucose → ADP + beta-D-glucose 6-phosphate + H+ | cytosol | - | 525325.3.peg.1422 | -
phosphoglucomutase | beta D-Glucose 1-phosphate ⇌ beta-D-glucose 6-phosphate | cytosol | - | 525325.3.peg.680 | -
Phosphoglycerate Mutase | D-Glycerate 2-phosphate ⇌ 3-Phospho-D-glycerate | cytosol | 5.4.2.1, 5.4.2.11, 5.4.2.12 | 525325.3.peg.1659 or 525325.3.peg.625 | -

Subsystem: Glycolysis/gluconeogenesis